KBase model GCF_000063585.1: Pyrimidine metabolism
Organism: Clostridium botulinum A str. ATCC 3502
53 reactions and 37 genes.
The model file names no subsystems; reactions are grouped by the subsystem or pathway that their identifiers have in BiGG, VMH, KEGG or MetaCyc, so a group may be only a fragment of its pathway.

- ATP + CMP + H+ <=> ADP + CDP in the cytosol. ATP:CMP phosphotransferase (EC 2.7.4.14, 2.7.4.25), encoded by cmk.
- CDP + trdrd => H2O + dCDP + trdox in the cytosol. 2'-Deoxycytidine diphosphate:oxidized-thioredoxin 2'-oxidoreductase (EC 1.17.4.1), encoded by CBO_RS13795 or CBO_RS13800.
- ATP + H+ + dCMP <=> ADP + dCDP in the cytosol. ATP:dCMP phosphotransferase (EC 2.7.4.14, 2.7.4.25), encoded by cmk.
- dCTP + Cytidine <=> CMP + H+ + dCDP in the cytosol. dCTP:cytidine 5'-phosphotransferase (EC 2.7.1.48), encoded by udk.
- Uridine + dCTP <=> H+ + UMP + dCDP in the cytosol. dCTP:uridine 5'-phosphotransferase (EC 2.7.1.48), encoded by udk.
- dATP + Uridine <=> H+ + UMP + dADP in the cytosol. dATP:uridine 5'-phosphotransferase (EC 2.7.1.48), encoded by udk.
- Uridine + TTP <=> H+ + UMP + dTDP in the cytosol. dTTP:uridine 5'-phosphotransferase (EC 2.7.1.48), encoded by udk.
- UTP + Uridine <=> UDP + H+ + UMP in the cytosol. UTP:uridine 5'-phosphotransferase (EC 2.7.1.48), encoded by udk.
- dGTP + Uridine <=> H+ + UMP + dGDP in the cytosol. dGTP:uridine 5'-phosphotransferase (EC 2.7.1.48), encoded by udk.
- GTP + Uridine <=> GDP + H+ + UMP in the cytosol. GTP:uridine 5'-phosphotransferase (EC 2.7.1.48), encoded by udk or CBO_RS01160.
- ATP + Uridine <=> ADP + H+ + UMP in the cytosol. ATP:uridine 5'-phosphotransferase (EC 2.7.1.48), encoded by udk or CBO_RS01160.
- Uridine + dUTP <=> H+ + UMP + dUDP in the cytosol. dUTP:uridine 5'-phosphotransferase (EC 2.7.1.48), encoded by udk.
- ITP + Uridine <=> H+ + IDP + UMP in the cytosol. ITP:uridine 5'-phosphotransferase (EC 2.7.1.48), encoded by udk or CBO_RS01160.
- ITP + Cytidine <=> CMP + H+ + IDP in the cytosol. ITP:cytidine 5'-phosphotransferase (EC 2.7.1.48), encoded by cmk.
- ATP + H+ + UMP => ADP + UDP in the cytosol. ATP:UMP phosphotransferase (EC 2.7.4.14, 2.7.4.22, 2.7.4.4), no gene assigned.
- dUTP + Cytidine <=> CMP + H+ + dUDP in the cytosol. dUTP:cytidine 5'-phosphotransferase (EC 2.7.1.48), encoded by udk.
- dGTP + Cytidine <=> CMP + H+ + dGDP in the cytosol. dGTP:cytidine 5'-phosphotransferase (EC 2.7.1.48), encoded by udk.
- TTP + Cytidine <=> CMP + H+ + dTDP in the cytosol. dTTP:cytidine 5'-phosphotransferase (EC 2.7.1.48), encoded by udk.
- ATP + H+ + dTMP <=> ADP + dTDP in the cytosol. ATP:dTMP phosphotransferase (EC 2.7.4.12, 2.7.4.13, 2.7.4.9), encoded by CBO_RS00450.
- dATP + Cytidine <=> CMP + H+ + dADP in the cytosol. dATP:cytidine 5'-phosphotransferase (EC 2.7.1.48), encoded by udk.
- NADPH + H+ + trdox <=> NADP + trdrd in the cytosol. NADPH:oxidized-thioredoxin oxidoreductase (EC 1.6.4.5, 1.8.1.9), encoded by trxB and trxB and CBO_RS16985.
- CTP + trdrd => H2O + dCTP + trdox in the cytosol. 2'-Deoxyuridine 5'-triphosphate:oxydized-thioredoxin 2'-oxidoreductase (EC 1.17.4.2), encoded by CBO_RS00640.
- UTP + trdrd => H2O + dUTP + trdox in the cytosol. 2'-Deoxyuridine 5'-triphosphate:oxydized-thioredoxin 2'-oxidoreductase (EC 1.17.4.2), encoded by CBO_RS00640.
- H2O + dUTP => PPi + 2 H+ + dUMP in the cytosol. dUTP nucleotidohydrolase (EC 3.6.1.19, 3.6.1.23), encoded by CBO_RS06215.
- ATP + Deoxyuridine <=> ADP + H+ + dUMP in the cytosol. ATP:deoxyuridine 5'-phosphotransferase (EC 2.7.1.21), encoded by CBO_RS00845.
- H2O + dUMP => Phosphate + Deoxyuridine in the cytosol. 2'-Deoxyuridine 5'-monophosphate phosphohydrolase (EC 3.1.3.5), encoded by surE.
- Phosphate + Deoxyuridine <=> Uracil + deoxyribose-1-phosphate in the cytosol. deoxyuridine:orthophosphate 2-deoxy-D-ribosyltransferase (EC 2.4.2.1, 2.4.2.23, 2.4.2.3), encoded by CBO_RS09135 or CBO_RS09130.
- Uracil + ribose-5-phosphate => H2O + Pseudouridine 5'-phosphate in the cytosol. uracil hydro-lyase (adding D-ribose 5-phosphate;pseudouridine-5'-phosphate-forming) (EC 3.2.-.-, 4.2.1.70), encoded by (truA and truA and truB) or (CBO_RS07135 and CBO_RS08880 and CBO_RS07350 and CBO_RS16195).
- Uracil + PRPP => PPi + H+ + UMP in the cytosol. UMP:diphosphate phospho-alpha-D-ribosyltransferase (EC 2.4.2.9), encoded by pyrR and upp and pyrR.
- Phosphate + Uridine <=> Uracil + Ribose 1-phosphate in the cytosol. Uridine:phosphate alpha-D-ribosyltransferase (EC 2.4.2.2, 2.4.2.3), encoded by CBO_RS09130.
- NADP + Hydrouracil <=> NADPH + H+ + Uracil in the cytosol. 5,6-Dihydrouracil:NADP+ oxidoreductase (EC 1.3.1.2), encoded by preA.
- Phosphate + Cytidine <=> Cytosine + Ribose 1-phosphate in the cytosol. Cytidine:orthophosphate alpha-D-ribosyltransferase (EC 2.4.2.2), encoded by CBO_RS09130.
- H2O + H+ + Cytosine => NH3 + Uracil in the cytosol. Cytosine aminohydrolase (EC 3.5.4.1), encoded by CBO_RS10140.
- 5-10-Methylenetetrahydrofolate + dUMP => dTMP + Dihydrofolate in the cytosol. 5,10-Methylenetetrahydrofolate:dUMP C-methyltransferase (EC 2.1.1.45), encoded by CBO_RS03975.
- ATP + Thymidine <=> ADP + H+ + dTMP in the cytosol. ATP:thymidine 5'-phosphotransferase (EC 2.7.1.21), encoded by CBO_RS00845.
- UDP + trdrd => H2O + dUDP + trdox in the cytosol. 2'-Deoxyuridine 5'-diphosphate:oxidized-thioredoxin 2'-oxidoreductase (EC 1.17.4.1), encoded by CBO_RS13795 or CBO_RS13800.
- H2O + 2 H+ + 3-Ureidopropanoate => CO2 + NH3 + beta-Alanine in the cytosol. N-Carbamoyl-beta-alanine amidohydrolase (EC 3.5.1.6), encoded by CBO_RS03295.
- H2O + H+ + dCMP => NH3 + dUMP in the cytosol. dCMP aminohydrolase (EC 3.5.4.12), encoded by CBO_RS00895.
- PRPP + Orotate => PPi + H+ + Orotidylic acid in the cytosol. Orotidine-5'-phosphate:diphosphate phospho-alpha-D-ribosyl-transferase (EC 2.4.2.10), encoded by pyrE.
- H+ + Orotidylic acid => CO2 + UMP in the cytosol. orotidine-5'-phosphate carboxy-lyase (UMP-forming) (EC 4.1.1.23), encoded by pyrF.
- H2O + S-Dihydroorotate <=> H+ + N-Carbamoyl-L-aspartate in the cytosol. (S)-Dihydroorotate amidohydrolase (EC 3.5.2.3), encoded by CBO_RS15920 and CBO_RS04175.
- GTP + Cytidine <=> GDP + CMP + H+ in the cytosol. GTP:cytidine 5'-phosphotransferase (EC 2.7.1.-, 2.7.1.48), encoded by udk or CBO_RS01160.
- H2O + H+ + 5-Methylcytosine => NH3 + Thymine in the cytosol. 5-Methylcytosine aminohydrolase (EC 3.5.4.1), encoded by CBO_RS10140.
- NADP + Dihydrothymine <=> NADPH + H+ + Thymine in the cytosol. 5,6-Dihydrothymine:NADP+ oxidoreductase (EC 1.3.1.2), encoded by preA.
- L-Aspartate + Carbamoylphosphate => Phosphate + H+ + N-Carbamoyl-L-aspartate in the cytosol. Carbamoyl-phosphate:L-aspartate carbamoyltransferase (EC 2.1.3.2), encoded by pyrB or CBO_RS15925.
- H2O + UppppU => UTP + H+ + UMP in the cytosol. P1,P4-bis(5'-uridyl)-tetraphosphate uridylohydrolase (EC 3.6.1.17), encoded by CBO_RS06570.
- H2O + ATP + L-Glutamine + UTP => ADP + Phosphate + L-Glutamate + CTP + 2 H+ in the cytosol. UTP:L-glutamine amido-ligase (ADP-forming) (EC 6.3.4.2), encoded by CBO_RS00825.
- ATP + NH3 + UTP <=> ADP + Phosphate + CTP + 2 H+ in the cytosol. UTP:ammonia ligase(ADP-forming) (EC 6.3.4.2), encoded by CBO_RS00825.
- UTP + Cytidine <=> UDP + CMP + H+ in the cytosol. UTP:cytidine 5'-phosphotransferase (EC 2.7.1.48), encoded by udk or CBO_RS01160.
- ATP + Cytidine <=> ADP + CMP + H+ in the cytosol. ATP:cytidine 5'-phosphotransferase (EC 2.7.1.-, 2.7.1.213, 2.7.1.48), encoded by udk or CBO_RS01160.
- H2O + H+ + Deoxycytidine => NH3 + Deoxyuridine in the cytosol. Deoxycytidine aminohydrolase (EC 3.5.4.14, 3.5.4.5), encoded by CBO_RS01440 and CBO_RS14445.
- H2O + H+ + Cytidine => NH3 + Uridine in the cytosol. Cytidine aminohydrolase (EC 3.5.4.5), encoded by CBO_RS01440 and CBO_RS14445.
- H2O + 2 H+ + 3-Ureidoisobutyrate => CO2 + NH3 + 3-Aminoisobutanoate in the cytosol. 3-Ureidoisobutyrate amidohydrolase (EC 3.5.1.6), encoded by CBO_RS03295.

Genes: cmk, CBO_RS03295, udk, CBO_RS00640, pyrF, CBO_RS10140, CBO_RS00895, pyrE, CBO_RS15920, CBO_RS04175, CBO_RS01160, CBO_RS00845, truA, truB, CBO_RS07135, CBO_RS08880, CBO_RS07350, CBO_RS16195, pyrR, upp, CBO_RS00825, pyrB, CBO_RS15925, CBO_RS06570, CBO_RS09130, CBO_RS01440, CBO_RS14445, preA, CBO_RS13795, CBO_RS13800, surE, CBO_RS09135, CBO_RS06215, CBO_RS00450, trxB, CBO_RS16985, CBO_RS03975